AGORA2 Bacillus cereus BAG2X1 3: Aminosugar metabolism
Organism: Bacillus cereus BAG2X1 3
16 reactions and 31 genes.

reaction | equation | compartment | EC | gene rule | PMID
Phosphoacetylglucosamine Mutase | N-acetyl-D-glucosamine 6-phosphate(2-) <=> N-Acetyl-D-glucosamine 1-phosphate | cytosol | 5.4.2.3 | WP_001046071.1 or ICY_RS05955 | -
UDP-N-Acetylglucosamine Diphosphorylase | N-Acetyl-D-glucosamine 1-phosphate + H+ + UTP => Diphosphate + UDP-N-acetyl-alpha-D-glucosamine(2-) | cytosol | 2.7.7.23 | 1053181.3.4979_5_4.peg | -
UDP-N-acetylglucosamine 2-epimerase | UDP-N-acetyl-alpha-D-glucosamine(2-) <=> UDP-N-acetyl-D-mannosamine | cytosol | 5.1.3.14 | WP_000140115.1 or WP_000140140.1 or ICY_RS00490 or ICY_RS00820 | -
beta-1,4-N-acetylmannosaminyltransferase | UDP-N-acetyl-D-mannosamine + Undecaprenyl diphospho N-acetyl-glucosamine <=> N-Acetyl-beta-D-mannosaminyl-1,4-N-acetyl-D- glucosaminyldiphosphoundecaprenol + H+ + UDP | cytosol | 2.4.1.187 | ICY_RS25305 | -
UDP-N-acetyl-D-mannosamine oxidoreductase | H2O + 2 NAD+ + UDP-N-acetyl-D-mannosamine => 3 H+ + 2 NADH + UDP-N-acetyl-D-mannosaminouronate | cytosol | 1.1.1.336 | WP_000994264.1 or WP_000686707.1 or ICY_RS00475 | -
UDP-N-acetyl-D-glucosamine 2-epimerase (Hydrolysis) | H2O + UDP-N-acetyl-alpha-D-glucosamine(2-) <=> N-acetyl-D-mannosamine + H+ + UDP | cytosol | 3.2.1.183, 5.1.3.14, 5.1.3.7 | WP_000140115.1 or WP_000140140.1 or ICY_RS00820 or ICY_RS00490 | -
N-acetylneuraminate synthase | N-acetyl-D-mannosamine + H2O + Phosphoenolpyruvate => N-acetylneuraminate + phosphate | cytosol | 2.5.1.56, 4.1.3.19 | WP_000163112.1 | -
N-Acetyl-D-Mannosamine Kinase | N-acetyl-D-mannosamine + ATP => N-acetyl-D-mannosamine 6-phosphate(2-) + ADP + H+ | cytosol | 2.7.1.60 | ICY_RS21250 | -
N-Acetylneuraminate 9-Phosphate Pyruvate-Lyase (Pyruvate-Phosphorylating) | N-acetyl-D-mannosamine 6-phosphate(2-) + H2O + Phosphoenolpyruvate => N-Acetylneuraminate 9-phosphate + phosphate | cytosol | 2.5.1.57 | WP_000163112.1 | -
UDP-N-Acetylglucosamine 4-Epimerase | UDP-N-acetyl-alpha-D-glucosamine(2-) <=> UDP-N-acetyl-D-galactosamine(2-) | cytosol | 5.1.3.7 | WP_000723146.1 or ICY_RS00515 or ICY_RS25160 or ICY_RS25135 or WP_000486159.1 or WP_000996523.1 or ICY_RS23415 | -
UDP-N-acetylglucosamine 1-carboxyvinyltransferase (EC 2.5.1.7) | Phosphoenolpyruvate + UDP-N-acetyl-alpha-D-glucosamine(2-) <=> phosphate + UDP-N-acetyl-3-O-(1-carboxyvinyl)-D-glucosamine | cytosol | 2.5.1.7 | ICY_RS00370 or WP_000413263.1 or ICY_RS00130 or WP_000411262.1 | -
N-Acetylglucosamine-6-Phosphate Deacetylase | N-acetyl-D-glucosamine 6-phosphate(2-) + H2O => Acetate + D-Glucosamine 6-phosphate | cytosol | 3.5.1.25 | WP_002097155.1 or ICY_RS06120 | -
Glucosamine-6-Phosphate Deaminase | D-Glucosamine 6-phosphate + H2O => D-Fructose 6-phosphate + Ammonium | cytosol | 3.5.99.6 | ICY_RS06125 or WP_001024107.1 | -
Glutamine-Fructose-6-Phosphate Transaminase | D-Fructose 6-phosphate + L-glutamine => D-Glucosamine 6-phosphate + L-glutamate | cytosol | 2.6.1.16 | 1053181.3.4528.peg | -
CDPglucose 4,6-hydro-lyase | CDPglucose => CDP-4-dehydro-6-deoxy-D-glucose + H2O | cytosol | 4.2.1.45 | WP_000416704.1 or ICY_RS08065 | -
UDPglucosamine 4-epimerase | UDP-glucosamine <=> UDP-galactosamine | cytosol | - | ICY_RS25135 or WP_000723146.1 or ICY_RS00515 or ICY_RS25160 or WP_000996523.1 or WP_000486159.1 or ICY_RS23415 | -

Genes: WP_001046071.1, ICY_RS05955, WP_000163112.1, WP_002097155.1, ICY_RS06120, ICY_RS21250, WP_000416704.1, ICY_RS08065, ICY_RS25135, WP_000723146.1, ICY_RS00515, ICY_RS25160, WP_000996523.1, WP_000486159.1, ICY_RS23415, ICY_RS06125, WP_001024107.1, 1053181.3.4528.peg, ICY_RS25305, WP_000994264.1, WP_000686707.1, ICY_RS00475, WP_000140115.1, WP_000140140.1, ICY_RS00490, ICY_RS00820, ICY_RS00370, WP_000413263.1, ICY_RS00130, WP_000411262.1, 1053181.3.4979_5_4.peg